# Cardiolipin Biosynthesis CL(18:2(9Z,12Z)/18:0/18:2(9Z,12Z)/22:5(7Z,10Z,13Z,16Z,19Z)) (SMP0079517, PW080533)

Organism: Bos taurus
Category: Metabolic

## Description
Cardiolipin (CL) is an important component of the inner mitochondrial membrane where it constitutes about 20% of the total lipid composition. It is essential for the optimal function of numerous enzymes that are involved in mitochondrial energy metabolism. (Wikipedia) Cardiolipin biosynthesis occurs mainly in the mitochondria, but there also exists an alternative synthesis route for CDP-diacylglycerol that takes place in the endoplasmic reticulum. This second route may supplement this pathway. All membrane-localized enzymes are coloured dark green in the image. First, dihydroxyacetone phosphate (or glycerone phosphate) from glycolysis is used by the cytosolic enzyme glycerol-3-phosphate dehydrogenase [NAD(+)] to synthesize sn-glycerol 3-phosphate. Second, the mitochondrial outer membrane enzyme glycerol-3-phosphate acyltransferase esterifies an acyl-group to the sn-1 position of sn-glycerol 3-phosphate to form 1-acyl-sn-glycerol 3-phosphate (lysophosphatidic acid or LPA). Third, the enzyme 1-acyl-sn-glycerol-3-phosphate acyltransferase converts LPA into phosphatidic acid (PA or 1,2-diacyl-sn-glycerol 3-phosphate) by esterifying an acyl-group to the sn-2 position of the glycerol backbone. PA is then transferred to the inner mitochondrial membrane to continue cardiolipin synthesis. Fourth, magnesium-dependent phosphatidate cytidylyltransferase catalyzes the conversion of PA into CDP-diacylglycerol. Fifth, CDP-diacylglycerol--glycerol-3-phosphate 3-phosphatidyltransferase synthesizes phosphatidylglycerophosphate (PGP). Sixth, phosphatidylglycerophosphatase and protein-tyrosine phosphatase dephosphorylates PGP to form phosphatidylglycerol (PG). Last, cardiolipin synthase catalyzes the synthesis of cardiolipin by transferring a phosphatidyl group from a second CDP-diacylglycerol to PG. It requires a divalent metal cation cofactor.

## Proteins
Glycerol-3-phosphate dehydrogenase [NAD(+)], cytoplasmic (GPD1, Q5EA88); Phosphatidate cytidylyltransferase 2 (CDS2, A0JNC1); Dihydroxyacetone phosphate acyltransferase (GNPAT, A4IF87); CDP-diacylglycerol--glycerol-3-phosphate 3-phosphatidyltransferase, mitochondrial (PGS1, Q2KJ28); CRLS1 protein (CRLS1, A5PJS7); Protein tyrosine phosphatase, mitochondrial 1 (PTPMT1, Q2NKZ7); 1-acyl-sn-glycerol-3-phosphate acyltransferase delta (AGPAT4, Q5E9R2)

## Metabolites
CDP-DG(18:2(9Z,12Z)/18:0); CDP-DG(18:2(9Z,12Z)/22:5(7Z,10Z,13Z,16Z,19Z)); CL(18:2(9Z,12Z)/18:0/18:2(9Z,12Z)/22:5(7Z,10Z,13Z,16Z,19Z)); Coenzyme A; Cytidine monophosphate; Cytidine triphosphate; Dihydroxyacetone phosphate; Glycerol 3-phosphate; Hydrogen Ion; LPA(18:2(9Z,12Z)/0:0); Linoleoyl-CoA; NAD; NADH; PA(18:2(9Z,12Z)/18:0); PG(18:2(9Z,12Z)/18:0); PGP(18:2(9Z,12Z)/18:0); Phosphate; Pyrophosphate; Stearoyl-CoA; Water

## Reactions and transport
1. NADH + Dihydroxyacetone phosphate + Hydrogen Ion => NAD + Glycerol 3-phosphate; catalysed by Glycerol-3-phosphate dehydrogenase [NAD(+)], cytoplasmic (GPD1)
2. Linoleoyl-CoA + Glycerol 3-phosphate => Coenzyme A + LPA(18:2(9Z,12Z)/0:0); catalysed by Dihydroxyacetone phosphate acyltransferase (GNPAT)
3. Stearoyl-CoA + LPA(18:2(9Z,12Z)/0:0) => Coenzyme A + PA(18:2(9Z,12Z)/18:0); catalysed by 1-acyl-sn-glycerol-3-phosphate acyltransferase delta (AGPAT4)
4. Transport: PA(18:2(9Z,12Z)/18:0) [Mitochondrial Outer Membrane] => PA(18:2(9Z,12Z)/18:0) [Mitochondrial Inner Membrane]
5. Cytidine triphosphate + PA(18:2(9Z,12Z)/18:0) => CDP-DG(18:2(9Z,12Z)/18:0) + Pyrophosphate; catalysed by Phosphatidate cytidylyltransferase 2 (CDS2); EC 2.7.7.41
6. CDP-DG(18:2(9Z,12Z)/18:0) + Glycerol 3-phosphate => Cytidine monophosphate + PGP(18:2(9Z,12Z)/18:0); catalysed by CDP-diacylglycerol--glycerol-3-phosphate 3-phosphatidyltransferase, mitochondrial (PGS1); EC 2.7.8.5
7. Water + PGP(18:2(9Z,12Z)/18:0) => PG(18:2(9Z,12Z)/18:0) + Phosphate; catalysed by Protein tyrosine phosphatase, mitochondrial 1 (PTPMT1)
8. PG(18:2(9Z,12Z)/18:0) + CDP-DG(18:2(9Z,12Z)/22:5(7Z,10Z,13Z,16Z,19Z)) => CL(18:2(9Z,12Z)/18:0/18:2(9Z,12Z)/22:5(7Z,10Z,13Z,16Z,19Z)) + Cytidine monophosphate; catalysed by CRLS1 protein (CRLS1)

## Linked pathways
Glycolysis via Dihydroxyacetone phosphate